Glutathione metabolism in Riemerella anatipestifer (strain ATCC 11845 / DSM 15868 / JCM 9532 / NCTC 11014)
Subsystem of Path2Models BMID000000142724, a genome-scale metabolic model of Riemerella anatipestifer (strain ATCC 11845 / DSM 15868 / JCM 9532 / NCTC 11014). It holds 7 reactions and 5 genes.
The model assigns no subsystems; reactions are grouped by the KEGG pathway of their KEGG reaction, so a group may be only a fragment of its pathway. Arrows are two-way because the pipeline did not curate directions.

- H2O + R-S-Glutathione ⇌ H(+) + R-S-Cysteinylglycine + L-glutamate in the intracellular. (5-Glutamyl)-peptide:amino-acid 5-glutamyltransferase (EC 2.3.2.2), encoded by RA0C_0436.
- H2O + R-S-Cysteinylglycine ⇌ S-alkyl-L-cysteine + glycine in the intracellular. R04951 (EC 3.4.11.1, 3.4.11.2, 3.4.11.23, 3.4.13.-), encoded by RA0C_0841 or RA0C_0758.
- H2O + L-cysteinylglycine ⇌ glycine + L-cysteine zwitterion in the intracellular. L-cysteinylglycine dipeptidase (EC 3.4.11.1, 3.4.11.2, 3.4.11.23, 3.4.13.-, 3.4.13.18, 3.4.13.3), encoded by RA0C_0841 or RA0C_0758.
- H2O + glutathione ⇌ L-cysteinylglycine + L-glutamate in the intracellular. glutathione gamma-glutamylaminopeptidase (EC 2.3.2.2, 3.4.11.4, 3.4.19.13), encoded by RA0C_0436.
- H(+) + an L-amino acid + glutathione ⇌ 5-L-glutamyl amino acid + L-cysteinylglycine in the intracellular. glutathione:L-amino-acid 5-glutamyltransferase (EC 2.3.2.2), encoded by RA0C_0436.
- hydrogen peroxide + 2 glutathione ⇌ glutathione disulfide(2-) + 2 H2O in the intracellular. glutathione:hydrogen-peroxide oxidoreductase (EC 1.11.1.9), encoded by RA0C_0914.
- CO(2) + 2-oxoglutarate + NADPH ⇌ NADP(+) + isocitrate(3-) in the intracellular. Isocitrate:NADP+ oxidoreductase (decarboxylating) (EC 1.1.1.42), encoded by RA0C_0407.